One subsystem of MAG9 (Sahak212/metabolic_models), a genome-scale metabolic model of an organism or community that the file does not name: 6 reactions and 4 genes.

reaction | equation | compartment | EC | gene rule | PMID
fumarate reductase | Fumarate + Menaquinol 8 -> Succinate + Menaquinone 8 | cytosol | 1.3.5.1 | contig_24_pilon_pilon_145007_143460 and (scaffold_413_pilon_pilon_63797_62124 or scaffold_413_pilon_pilon_58737_57265 or scaffold_413_pilon_pilon_56600_55116) | -
fumarate reductase complex (i.e. FRD, involved in anaerobic respiration, repressed in aerobic respiration) | Succinate + Ubiquinone-8 -> Fumarate + Ubiquinol-8 | cytosol | 1.3.5.1 | contig_24_pilon_pilon_145007_143460 | -
fumarate reductase | Fumarate + 2-Demethylmenaquinol 8 -> Succinate + 2-Demethylmenaquinone 8 | cytosol | 1.3.5.1 | contig_24_pilon_pilon_145007_143460 and (scaffold_413_pilon_pilon_63797_62124 or scaffold_413_pilon_pilon_58737_57265 or scaffold_413_pilon_pilon_56600_55116) | -
Succinic dehydrogenase | Succinate + Ubiquinone-6 -> Fumarate + Ubiquinol-6 | cytosol | 1.3.5.1 | contig_24_pilon_pilon_145007_143460 | -
succinate dehydrogenase (menaquinol 7:0 proton) | Fumarate [cytosol] + mql7 [extracellular space] <-> Succinate [cytosol] + Menaquinone 7 [extracellular space] | several | 1.3.5.1 | contig_24_pilon_pilon_145007_143460 and (scaffold_413_pilon_pilon_63797_62124 or scaffold_413_pilon_pilon_58737_57265 or scaffold_413_pilon_pilon_56600_55116) | -
succinate dehydrogenase (methylmenaquinol 7: 0proton) | Fumarate [cytosol] + methymenaquinol 7 [extracellular space] -> Succinate [cytosol] + methylmenaquinone 7 [extracellular space] | several | 1.3.5.1 | contig_24_pilon_pilon_145007_143460 and (scaffold_413_pilon_pilon_63797_62124 or scaffold_413_pilon_pilon_58737_57265 or scaffold_413_pilon_pilon_56600_55116) | -

Subsystem: hydrogen to fumarate electron transfer